# 2-Oxocarboxylic acid metabolism - Ectopseudomonas mendocina NK-01
KEGG pathway pmk01210
Organism: Ectopseudomonas mendocina NK-01 (Prokaryotes > Bacteria > other Gammaproteobacteria > Ectopseudomonas)
Projected from a reference pathway through KEGG orthologs, so not all of it need apply to this organism.
Class: Pathway map

[Valine/isoleucine biosynthesis, pyruvate => valine / 2-oxobutanoate => isoleucine (module M00019, complete in this genome)]
1. Pyruvate => (S)-2-Acetolactate. (S)-2-Acetolactate + CO2 <=> 2 Pyruvate (R00226, EC 2.2.1.6). Catalysed by acetolactate synthase I/II/III large subunit: MDS_3059, MDS_3870; acetolactate synthase I/III small subunit: MDS_3869.
2. (S)-2-Acetolactate <=> 3-Hydroxy-3-methyl-2-oxobutanoic acid (R05071, EC 1.1.1.86). Catalysed by ketol-acid reductoisomerase: MDS_3867.
3. 3-Hydroxy-3-methyl-2-oxobutanoic acid => (R)-2,3-Dihydroxy-3-methylbutanoate. (R)-2,3-Dihydroxy-3-methylbutanoate + NADP+ <=> 3-Hydroxy-3-methyl-2-oxobutanoic acid + NADPH + H+ (R04440, EC 1.1.1.86). Catalysed by ketol-acid reductoisomerase: MDS_3867.
  Alternative to steps 2-3: (S)-2-Acetolactate => (R)-2,3-Dihydroxy-3-methylbutanoate. (R)-2,3-Dihydroxy-3-methylbutanoate + NADP+ <=> (S)-2-Acetolactate + NADPH + H+ (R04439, EC 1.1.1.86). Catalysed by ketol-acid reductoisomerase: MDS_3867.
4. (R)-2,3-Dihydroxy-3-methylbutanoate => 3-Methyl-2-oxobutanoic acid. (R)-2,3-Dihydroxy-3-methylbutanoate <=> 3-Methyl-2-oxobutanoic acid + H2O (R04441, EC 4.2.1.9). Catalysed by dihydroxy-acid dehydratase: MDS_4537.
5. 3-Methyl-2-oxobutanoic acid <=> L-Valine. L-Valine + 2-Oxoglutarate <=> 3-Methyl-2-oxobutanoic acid + L-Glutamate (R01214, EC 2.6.1.42). Catalysed by branched-chain amino acid aminotransferase: MDS_0651.
6. New starting compound: 2-Oxobutanoate => (S)-2-Aceto-2-hydroxybutanoate. Pyruvate + 2-Oxobutanoate <=> (S)-2-Aceto-2-hydroxybutanoate + CO2 (R08648, EC 2.2.1.6). Catalysed by acetolactate synthase I/II/III large subunit: MDS_3059, MDS_3870; acetolactate synthase I/III small subunit: MDS_3869.
7. (S)-2-Aceto-2-hydroxybutanoate <=> (R)-3-Hydroxy-3-methyl-2-oxopentanoate (R05069, EC 1.1.1.86). Catalysed by ketol-acid reductoisomerase: MDS_3867.
8. (R)-3-Hydroxy-3-methyl-2-oxopentanoate => (R)-2,3-Dihydroxy-3-methylpentanoate. (R)-2,3-Dihydroxy-3-methylpentanoate + NADP+ <=> (R)-3-Hydroxy-3-methyl-2-oxopentanoate + NADPH + H+ (R05068, EC 1.1.1.86). Catalysed by ketol-acid reductoisomerase: MDS_3867.
9. (R)-2,3-Dihydroxy-3-methylpentanoate => (S)-3-Methyl-2-oxopentanoic acid. (R)-2,3-Dihydroxy-3-methylpentanoate <=> (S)-3-Methyl-2-oxopentanoic acid + H2O (R05070, EC 4.2.1.9). Catalysed by dihydroxy-acid dehydratase: MDS_4537.
10. (S)-3-Methyl-2-oxopentanoic acid <=> L-Isoleucine. L-Isoleucine + 2-Oxoglutarate <=> (S)-3-Methyl-2-oxopentanoic acid + L-Glutamate (R02199, EC 2.6.1.42). Catalysed by branched-chain amino acid aminotransferase: MDS_0651.

[Citrate cycle, first carbon oxidation, oxaloacetate => 2-oxoglutarate (module M00010, complete in this genome)]
1. Oxaloacetate + Acetyl-CoA => Citrate. Citrate + CoA <=> Acetyl-CoA + H2O + Oxaloacetate (R00351, EC 2.3.3.1, 2.3.3.5). Catalysed by citrate synthase: MDS_2255, MDS_2827; 2-methylcitrate synthase: MDS_2639.
2. Citrate => Isocitrate. Citrate <=> cis-Aconitate + H2O (R01325, EC 4.2.1.3). Catalysed by aconitate hydratase 2 / 2-methylisocitrate dehydratase: MDS_2127; aconitate hydratase A / 2-methylisocitrate dehydratase: MDS_2995. Then: Isocitrate <=> cis-Aconitate + H2O (R01900, EC 4.2.1.3). Catalysed by aconitate hydratase 2 / 2-methylisocitrate dehydratase: MDS_2127; aconitate hydratase A / 2-methylisocitrate dehydratase: MDS_2995. Alternatively: Citrate <=> Isocitrate (R01324, EC 4.2.1.3). Catalysed by aconitate hydratase 2 / 2-methylisocitrate dehydratase: MDS_2127; aconitate hydratase A / 2-methylisocitrate dehydratase: MDS_2995.
3. Isocitrate => 2-Oxoglutarate. Isocitrate + NADP+ <=> Oxalosuccinate + NADPH + H+ (R01899, EC 1.1.1.42). Catalysed by isocitrate dehydrogenase: MDS_2373, MDS_2374. Then: Oxalosuccinate <=> 2-Oxoglutarate + CO2 (R00268, EC 1.1.1.42). Catalysed by isocitrate dehydrogenase: MDS_2373, MDS_2374. Alternatively: Isocitrate + NADP+ <=> 2-Oxoglutarate + CO2 + NADPH + H+ (R00267, EC 1.1.1.42). Catalysed by isocitrate dehydrogenase: MDS_2373, MDS_2374.

[Ornithine biosynthesis, glutamate => ornithine (module M00028, complete in this genome)]
1. L-Glutamate => N-Acetyl-L-glutamate. Acetyl-CoA + L-Glutamate <=> CoA + N-Acetyl-L-glutamate (R00259, EC 2.3.1.1). Catalysed by glutamate N-acetyltransferase / amino-acid N-acetyltransferase: MDS_1020; amino-acid N-acetyltransferase: MDS_0413.
2. N-Acetyl-L-glutamate => N-Acetyl-L-glutamate 5-phosphate. ATP + N-Acetyl-L-glutamate <=> ADP + N-Acetyl-L-glutamate 5-phosphate (R02649, EC 2.7.2.8). Catalysed by acetylglutamate kinase: MDS_4710.
3. N-Acetyl-L-glutamate 5-phosphate => N-Acetyl-L-glutamate 5-semialdehyde. N-Acetyl-L-glutamate 5-semialdehyde + Orthophosphate + NADP+ <=> N-Acetyl-L-glutamate 5-phosphate + NADPH + H+ (R03443, EC 1.2.1.38). Catalysed by N-acetyl-gamma-glutamyl-phosphate reductase: MDS_4317.
4. N-Acetyl-L-glutamate 5-semialdehyde => N-Acetylornithine. N-Acetylornithine + 2-Oxoglutarate <=> N-Acetyl-L-glutamate 5-semialdehyde + L-Glutamate (R02283, EC 2.6.1.11). Catalysed by acetylornithine/N-succinyldiaminopimelate aminotransferase: MDS_1558, MDS_4385.
5. N-Acetylornithine => L-Ornithine. N-Acetylornithine + H2O <=> Acetate + L-Ornithine (R00669, EC 3.5.1.16). Catalysed by acetylornithine deacetylase: MDS_0412. Alternatively: N-Acetylornithine + L-Glutamate <=> L-Ornithine + N-Acetyl-L-glutamate (R02282, EC 2.3.1.35). Catalysed by glutamate N-acetyltransferase / amino-acid N-acetyltransferase: MDS_1020.

[Leucine biosynthesis, 2-oxoisovalerate => 2-oxoisocaproate (module M00432, complete in this genome)]
1. 3-Methyl-2-oxobutanoic acid + Acetyl-CoA => alpha-Isopropylmalate. alpha-Isopropylmalate + CoA <=> Acetyl-CoA + 3-Methyl-2-oxobutanoic acid + H2O (R01213, EC 2.3.3.13). Catalysed by 2-isopropylmalate synthase: MDS_3457, MDS_3757.
2. alpha-Isopropylmalate => (2R,3S)-3-Isopropylmalate. alpha-Isopropylmalate <=> 2-Isopropylmaleate + H2O (R03968, EC 4.2.1.33). Catalysed by 3-isopropylmalate/(R)-2-methylmalate dehydratase large subunit: MDS_1995, MDS_2818; 3-isopropylmalate/(R)-2-methylmalate dehydratase small subunit: MDS_1996, MDS_2819. Then: (2R,3S)-3-Isopropylmalate <=> 2-Isopropylmaleate + H2O (R04001, EC 4.2.1.33). Catalysed by 3-isopropylmalate/(R)-2-methylmalate dehydratase large subunit: MDS_1995, MDS_2818; 3-isopropylmalate/(R)-2-methylmalate dehydratase small subunit: MDS_1996, MDS_2819.
3. (2R,3S)-3-Isopropylmalate => 4-Methyl-2-oxopentanoate. (2R,3S)-3-Isopropylmalate + NAD+ <=> (2S)-2-Isopropyl-3-oxosuccinate + NADH + H+ (R04426, EC 1.1.1.85). Catalysed by 3-isopropylmalate dehydrogenase: MDS_1997. Then: 4-Methyl-2-oxopentanoate + CO2 <=> (2S)-2-Isopropyl-3-oxosuccinate (R01652). Non-enzymatic.

[Ectoine biosynthesis, aspartate => ectoine (module M00033, partly present)]
1. L-Aspartate => 4-Phospho-L-aspartate. ATP + L-Aspartate <=> ADP + 4-Phospho-L-aspartate (R00480, EC 2.7.2.4). Catalysed by aspartate kinase: MDS_1756.
2. 4-Phospho-L-aspartate => L-Aspartate 4-semialdehyde. L-Aspartate 4-semialdehyde + Orthophosphate + NADP+ <=> 4-Phospho-L-aspartate + NADPH + H+ (R02291, EC 1.2.1.11). Catalysed by aspartate-semialdehyde dehydrogenase: MDS_1998.
3. L-Aspartate 4-semialdehyde => L-2,4-Diaminobutanoate. L-Glutamate + L-Aspartate 4-semialdehyde <=> 2-Oxoglutarate + L-2,4-Diaminobutanoate (R06977, EC 2.6.1.76). Catalysed by diaminobutyrate-2-oxoglutarate transaminase: MDS_1793.
4. L-2,4-Diaminobutanoate => N(gamma)-Acetyldiaminobutyrate. Reaction R06978. No gene is listed for this step.
5. N(gamma)-Acetyldiaminobutyrate => Ectoine. Reaction R06979. No gene is listed for this step.

[Isoleucine biosynthesis, pyruvate => 2-oxobutanoate (module M00535, partly present)]
1. Pyruvate => (R)-2-Methylmalate. Reaction R07399. No gene is listed for this step.
2. (R)-2-Methylmalate => 2-Methylmaleate. (R)-2-Methylmalate <=> 2-Methylmaleate + H2O (R03896, EC 4.2.1.35). Catalysed by 3-isopropylmalate/(R)-2-methylmalate dehydratase large subunit: MDS_1995, MDS_2818; 3-isopropylmalate/(R)-2-methylmalate dehydratase small subunit: MDS_1996, MDS_2819.
3. 2-Methylmaleate => D-erythro-3-Methylmalate. 2-Methylmaleate + H2O <=> D-erythro-3-Methylmalate (R03898, EC 4.2.1.35). Catalysed by 3-isopropylmalate/(R)-2-methylmalate dehydratase large subunit: MDS_1995, MDS_2818; 3-isopropylmalate/(R)-2-methylmalate dehydratase small subunit: MDS_1996, MDS_2819.
4. D-erythro-3-Methylmalate => 2-Oxobutanoate. 2-Oxobutanoate + CO2 + NADH + H+ <=> D-erythro-3-Methylmalate + NAD+ (R00994, EC 1.1.1.85). Catalysed by 3-isopropylmalate dehydrogenase: MDS_1997.

[Further reactions]
  2-Oxoglutarate <=> L-Glutamate. L-Alanine + 2-Oxoglutarate <=> Pyruvate + L-Glutamate (R00258, EC 2.6.1.2). Catalysed by alanine-synthesizing transaminase: MDS_2241.
  Links 2-Oxoglutarate + L-Phenylalanine and L-Glutamate + Phenylpyruvate. L-Phenylalanine + 2-Oxoglutarate <=> Phenylpyruvate + L-Glutamate (R00694, EC 2.6.1.1). Catalysed by aspartate aminotransferase: MDS_3413.
  Links 2-Oxoglutarate + L-Tyrosine and L-Glutamate + 3-(4-Hydroxyphenyl)pyruvate. L-Tyrosine + 2-Oxoglutarate <=> 3-(4-Hydroxyphenyl)pyruvate + L-Glutamate (R00734, EC 2.6.1.1). Catalysed by aspartate aminotransferase: MDS_3413.
  2-Oxoglutarate => Succinyl-CoA. 2-Oxoglutarate + CoA + NAD+ <=> Succinyl-CoA + CO2 + NADH + H+ (R08549, EC 1.2.1.105). Catalysed by 2-oxoglutarate dehydrogenase E1 component: MDS_2260; dihydrolipoyl dehydrogenase: MDS_1155, MDS_2262; 2-oxoglutarate dehydrogenase E2 component (dihydrolipoamide succinyltransferase): MDS_2261.
  2-Oxoadipate => Glutaryl-CoA. 2-Oxoadipate + CoA + NAD+ <=> Glutaryl-CoA + CO2 + NADH + H+ (R01933, EC 1.2.1.-). Catalysed by dihydrolipoyl dehydrogenase: MDS_1155, MDS_2262; 2-oxoglutarate dehydrogenase E2 component (dihydrolipoamide succinyltransferase): MDS_2261.
  2-Oxoadipate <=> L-2-Aminoadipate. L-2-Aminoadipate + 2-Oxoglutarate <=> 2-Oxoadipate + L-Glutamate (R01939, EC 2.6.1.39). Catalysed by 2-aminoadipate transaminase: MDS_2045.
  Pyruvate => Acetyl-CoA. Pyruvate + CoA + NAD+ <=> Acetyl-CoA + CO2 + NADH + H+ (R00209, EC 1.2.1.104). Catalysed by pyruvate dehydrogenase E1 component: MDS_0649; dihydrolipoyl dehydrogenase: MDS_1155, MDS_2262; pyruvate dehydrogenase E2 component (dihydrolipoyllysine-residue acetyltransferase): MDS_0648.
  3-Methyl-2-oxobutanoic acid => 2-Methylpropanoyl-CoA. 3-Methyl-2-oxobutanoic acid + CoA + NAD+ <=> 2-Methylpropanoyl-CoA + CO2 + NADH + H+ (R01210, EC 1.2.1.25). Catalysed by dihydrolipoyl dehydrogenase: MDS_1155, MDS_2262.
  2-Oxobutanoate <=> (S)-2-Aminobutanoate. (S)-2-Aminobutanoate + 2-Oxoglutarate <=> 2-Oxobutanoate + L-Glutamate (R10991, EC 2.6.1.42). Catalysed by branched-chain amino acid aminotransferase: MDS_0651.
  (S)-3-Methyl-2-oxopentanoic acid => (S)-2-Methylbutanoyl-CoA. (S)-3-Methyl-2-oxopentanoic acid + CoA + NAD+ <=> (S)-2-Methylbutanoyl-CoA + CO2 + NADH + H+ (R03171, EC 1.2.1.25). Catalysed by dihydrolipoyl dehydrogenase: MDS_1155, MDS_2262.
  Oxaloacetate <=> L-Aspartate. L-Aspartate + 2-Oxoglutarate <=> Oxaloacetate + L-Glutamate (R00355, EC 2.6.1.1). Catalysed by aspartate aminotransferase: MDS_3413.
  alpha-Isopropylmalate => (2R,3S)-3-Isopropylmalate. (2R,3S)-3-Isopropylmalate <=> alpha-Isopropylmalate (R10170, EC 4.2.1.33). Catalysed by 3-isopropylmalate/(R)-2-methylmalate dehydratase large subunit: MDS_1995, MDS_2818; 3-isopropylmalate/(R)-2-methylmalate dehydratase small subunit: MDS_1996, MDS_2819.
  (2R,3S)-3-Isopropylmalate => 4-Methyl-2-oxopentanoate. (2R,3S)-3-Isopropylmalate + NAD+ <=> 4-Methyl-2-oxopentanoate + CO2 + NADH + H+ (R10052, EC 1.1.1.85). Catalysed by 3-isopropylmalate dehydrogenase: MDS_1997.
  4-Methyl-2-oxopentanoate <=> L-Leucine. L-Leucine + 2-Oxoglutarate <=> 4-Methyl-2-oxopentanoate + L-Glutamate (R01090, EC 2.6.1.42). Catalysed by branched-chain amino acid aminotransferase: MDS_0651.
  4-Methyl-2-oxopentanoate => 3-Methylbutanoyl-CoA. 4-Methyl-2-oxopentanoate + CoA + NAD+ <=> 3-Methylbutanoyl-CoA + CO2 + NADH + H+ (R01651, EC 1.2.1.25). Catalysed by dihydrolipoyl dehydrogenase: MDS_1155, MDS_2262.
  L-Alanine <=> Pyruvate. L-Alanine + Glyoxylate <=> Pyruvate + Glycine (R00369, EC 2.6.1.-). Catalysed by 2-aminoadipate transaminase: MDS_2045.
  2-(2'-Methylthio)ethylmalic acid <=> 3-(2'-Methylthio)ethylmalic acid (R08620, EC 4.2.1.170). Catalysed by 3-isopropylmalate/(R)-2-methylmalate dehydratase large subunit: MDS_1995, MDS_2818.
  Links 2-Oxo-5-methylthiopentanoic acid and Homomethionine. 2-Oxo-5-methylthiopentanoic acid + L-Amino acid <=> Homomethionine + 2-Oxo acid (R08622, EC 2.6.1.-). Catalysed by branched-chain amino acid aminotransferase: MDS_0651.
  2-(3'-Methylthio)propylmalic acid <=> 3-(3'-Methylthio)propylmalic acid (R08624, EC 4.2.1.170). Catalysed by 3-isopropylmalate/(R)-2-methylmalate dehydratase large subunit: MDS_1995, MDS_2818.
  Links 2-Oxo-6-methylthiohexanoic acid and Dihomomethionine. 2-Oxo-6-methylthiohexanoic acid + L-Amino acid <=> Dihomomethionine + 2-Oxo acid (R08626, EC 2.6.1.-). Catalysed by branched-chain amino acid aminotransferase: MDS_0651.
  2-(4'-Methylthio)butylmalic acid <=> 3-(4'-Methylthio)butylmalic acid (R08628, EC 4.2.1.170). Catalysed by 3-isopropylmalate/(R)-2-methylmalate dehydratase large subunit: MDS_1995, MDS_2818.
  2-(5'-Methylthio)pentylmalic acid <=> 3-(5'-Methylthio)pentylmalic acid (R08634, EC 4.2.1.170). Catalysed by 3-isopropylmalate/(R)-2-methylmalate dehydratase large subunit: MDS_1995, MDS_2818.
  2-(6'-Methylthio)hexylmalic acid <=> 3-(6'-Methylthio)hexylmalic acid (R08641, EC 4.2.1.170). Catalysed by 3-isopropylmalate/(R)-2-methylmalate dehydratase large subunit: MDS_1995, MDS_2818.
  2-(7'-Methylthio)heptylmalic acid <=> 3-(7'-Methylthio)heptylmalic acid (R08645, EC 4.2.1.170). Catalysed by 3-isopropylmalate/(R)-2-methylmalate dehydratase large subunit: MDS_1995, MDS_2818.

[Modules complete in this genome]
  Valine/isoleucine biosynthesis, pyruvate => valine / 2-oxobutanoate => isoleucine (M00019)
  Ornithine biosynthesis, glutamate => ornithine (M00028)
  Citrate cycle, first carbon oxidation, oxaloacetate => 2-oxoglutarate (M00010)
  Citrate cycle, second carbon oxidation, 2-oxoglutarate => oxaloacetate (M00011)
  Leucine biosynthesis, 2-oxoisovalerate => 2-oxoisocaproate (M00432)
  Pyruvate oxidation, pyruvate => acetyl-CoA (M00307)
